# Sphingolipid metabolism - Lacticaseibacillus rhamnosus LOCK908
KEGG pathway lrc00600
Organism: Lacticaseibacillus rhamnosus LOCK908 (Prokaryotes > Bacteria > Bacilli > Lacticaseibacillus)
Derived from the reference map by orthology, which does not show that the pathway is active here.
Class: Metabolism > Lipid metabolism

Reactions
- Digalactosylceramide => Galactosylceramide. Digalactosylceramide + H2O <=> Galactosylceramide + D-Galactose (R04019, EC 3.2.1.22). Catalysed by alpha-galactosidase: LOCK908_1076, LOCK908_2141, LOCK908_2777.
- Glucosylceramide => N-Acylsphingosine. Glucosylceramide + H2O <=> D-Glucose + N-Acylsphingosine (R01498, EC 3.2.1.45). Catalysed by glucosylceramidase: LOCK908_0052.
- alpha-D-Galactosyl-(1->4)-beta-D-galactosyl-(1->4)-beta-D-glucosyl-(1<->1)-ceramide => Lactosylceramide. alpha-D-Galactosyl-(1->4)-beta-D-galactosyl-(1->4)-beta-D-glucosyl-(1<->1)-ceramide + H2O <=> D-Galactose + Lactosylceramide (R03618, EC 3.2.1.22). Catalysed by alpha-galactosidase: LOCK908_1076, LOCK908_2141, LOCK908_2777.
- D-Glucosylsphingosine => Sphingosine. D-Glucosylsphingosine + H2O <=> D-Glucose + Sphingosine (R13178, EC 3.2.1.45). Catalysed by glucosylceramidase: LOCK908_0052.
